253.52 (emmamglass/ProbioticsAndWomensHealth): Thiamine metabolism
Organism: Chryseobacterium indologenes
10 reactions and 21 genes.
The model file names no subsystems; reactions are grouped by the subsystem or pathway that their identifiers have in BiGG, VMH, KEGG or MetaCyc, so a group may be only a fragment of its pathway.
The model names genes by KEGG entries, such as pdt:Prede_1751. These are probably homologs, not this organism's own genes.

- Toxopyrimidine + ATP ⇌ ADP + H+ + 4-Amino-5-phosphomethyl-2-methylpyrimidine in the cytosol. Hydroxymethylpyrimidine Kinase (Phosphorylating) (EC 2.7.1.49), encoded by pdt:Prede_1751 or pru:PRU_2766 or peo:AS203_08770 or pit:PIN17_A0736 or pro:HMPREF0669_01622 or cio:CEQ15_23000 or pdn:HMPREF9137_0302 or pfus:ADJ77_06950.
- 4-Amino-5-phosphomethyl-2-methylpyrimidine + ATP ⇌ 4-Amino-2-methyl-5-diphosphomethylpyrimidine + ADP in the cytosol. Hydroxymethylpyrimidine Phosphokinase (EC 2.7.4.7), encoded by pdt:Prede_1751 or pru:PRU_2766 or peo:AS203_08770 or pit:PIN17_A0736 or pro:HMPREF0669_01622 or cio:CEQ15_23000 or pdn:HMPREF9137_0302 or pfus:ADJ77_06950.
- 4-Methyl-5--2-phosphoethyl-thiazole + H+ + 4-Amino-2-methyl-5-diphosphomethylpyrimidine ⇌ PPi + Thiamine phosphate in the cytosol. Tmp-Ppase (EC 2.5.1.3), encoded by cio:CEQ15_16925 or cnk:EG343_19070 or cio:CEQ15_16920.
- Thiamine phosphate + H2O → Thiamin + Phosphate + H+ in the cytosol. Rxnqt-4191.D (EC 3.1.3.-, 3.1.3.100, 3.1.3.2), encoded by cio:CEQ15_06880 or cio:CEQ15_04720 or cio:CEQ15_16320 or psuu:Psuf_007680.
- ATP + Thiamin ⇌ AMP + TPP + H+ in the cytosol. Thiamine Pyrophosphokinase (EC 2.7.6.2), encoded by cio:CEQ15_13285.
- H2O + TPP ⇌ Phosphate + H+ + Thiamine phosphate in the cytosol. Thiamin Diphosphate Phosphohydrolase (EC 3.6.1.15), encoded by cio:CEQ15_04720 or psuu:Psuf_007680.
- ATP + Thiamine phosphate → ADP + TPP in the cytosol. ATP:thiamin-phosphate phosphotransferase (EC 2.7.4.16), encoded by cio:CEQ15_18555.
- 4-Methyl-5--2-hydroxyethyl-thiazole + Toxopyrimidine → H2O + Thiamin in the cytosol. Thiamin Hydrolase (EC 3.5.99.2), encoded by cio:CEQ15_22995.
- ATP + 4-Methyl-5--2-hydroxyethyl-thiazole ⇌ ADP + H+ + 4-Methyl-5--2-phosphoethyl-thiazole in the cytosol. Hydroxyethylthiazole Kinase (EC 2.7.1.50), encoded by cio:CEQ15_23010.
- Glycine → Iminoglycine + 2 H+ in the cytosol. glycine oxidase (EC 1.4.3.19), encoded by bwh:A9C19_14770 or wvi:Weevi_1209.